A KEGG organism pathway
Organism: Brachybacterium vulturis (Prokaryotes > Bacteria > Actinomycetota > Brachybacterium)
Projected from a reference pathway through KEGG orthologs, so not all of it need apply to this organism.
Only part of this genome's gene assignments is listed here. (part 1 of 7)

Reaction sequence 1
1) Acetyl-CoA + Oxaloacetate <=> Citrate. Citrate + CoA <=> Acetyl-CoA + H2O + Oxaloacetate (R00351, EC 2.3.3.1). Catalysed by citrate synthase: CFK38_13910.
2) Citrate <=> Isocitrate. Citrate <=> cis-Aconitate + H2O (R01325, EC 4.2.1.3). Catalysed by aconitate hydratase: acnA (CFK38_12280), CFK38_16555. Then: Isocitrate <=> cis-Aconitate + H2O (R01900, EC 4.2.1.3). Catalysed by aconitate hydratase: acnA, CFK38_16555. Alternatively: Citrate <=> Isocitrate (R01324, EC 4.2.1.3). Catalysed by aconitate hydratase: acnA, CFK38_16555.
3) Isocitrate <=> 2-Oxoglutarate. Isocitrate + NADP+ <=> Oxalosuccinate + NADPH + H+ (R01899, EC 1.1.1.42). Catalysed by isocitrate dehydrogenase: CFK38_07880. Then: Oxalosuccinate <=> 2-Oxoglutarate + CO2 (R00268, EC 1.1.1.42). Catalysed by isocitrate dehydrogenase: CFK38_07880. Alternatively: Isocitrate + NADP+ <=> 2-Oxoglutarate + CO2 + NADPH + H+ (R00267, EC 1.1.1.42). Catalysed by isocitrate dehydrogenase: CFK38_07880.
4) 2-Oxoglutarate + Enzyme N6-(lipoyl)lysine => [Dihydrolipoyllysine-residue succinyltransferase] S-succinyldihydrolipoyllysine. 2-Oxoglutarate + Thiamin diphosphate <=> 3-Carboxy-1-hydroxypropyl-ThPP + CO2 (R00621, EC 1.2.4.2). Catalysed by multifunctional 2-oxoglutarate metabolism enzyme: kgd (CFK38_09205). Then: 3-Carboxy-1-hydroxypropyl-ThPP + Enzyme N6-(lipoyl)lysine <=> [Dihydrolipoyllysine-residue succinyltransferase] S-succinyldihydrolipoyllysine + Thiamin diphosphate (R03316, EC 1.2.4.2). Catalysed by multifunctional 2-oxoglutarate metabolism enzyme: kgd. Alternatively: 2-Oxoglutarate + Enzyme N6-(lipoyl)lysine <=> [Dihydrolipoyllysine-residue succinyltransferase] S-succinyldihydrolipoyllysine + CO2 (R01700, EC 1.2.4.2). Catalysed by multifunctional 2-oxoglutarate metabolism enzyme: kgd.
5) [Dihydrolipoyllysine-residue succinyltransferase] S-succinyldihydrolipoyllysine => Succinyl-CoA + Enzyme N6-(dihydrolipoyl)lysine. Succinyl-CoA + Enzyme N6-(dihydrolipoyl)lysine <=> CoA + [Dihydrolipoyllysine-residue succinyltransferase] S-succinyldihydrolipoyllysine (R02570, EC 2.3.1.61). Catalysed by multifunctional 2-oxoglutarate metabolism enzyme: kgd.
6) Enzyme N6-(dihydrolipoyl)lysine <=> Enzyme N6-(lipoyl)lysine. Enzyme N6-(dihydrolipoyl)lysine + NAD+ <=> Enzyme N6-(lipoyl)lysine + NADH + H+ (R07618, EC 1.8.1.4). Catalysed by dihydrolipoyl dehydrogenase: lpdA (CFK38_10720).
7) Succinyl-CoA <=> Succinate. ATP + Succinate + CoA <=> ADP + Orthophosphate + Succinyl-CoA (R00405, EC 6.2.1.5). Catalysed by succinyl-CoA synthetase alpha subunit: CFK38_14940; succinyl-CoA synthetase beta subunit: CFK38_14945.
8) Succinate <=> Fumarate. Quinone + Succinate <=> Hydroquinone + Fumarate (R02164, EC 1.3.5.1). Catalysed by succinate dehydrogenase flavoprotein subunit: CFK38_08270, sdhA (CFK38_11770); succinate dehydrogenase iron-sulfur subunit: CFK38_08265, CFK38_11765; succinate dehydrogenase cytochrome b subunit: sdhC (CFK38_08280), CFK38_11775; succinate dehydrogenase membrane anchor subunit: CFK38_08275.
9) Fumarate <=> (S)-Malate. (S)-Malate <=> Fumarate + H2O (R01082, EC 4.2.1.2). Catalysed by fumarate hydratase, class II: aspA (CFK38_07280).
10) (S)-Malate <=> Oxaloacetate. (S)-Malate + NAD+ <=> Oxaloacetate + NADH + H+ (R00342, EC 1.1.1.37). Catalysed by malate dehydrogenase: CFK38_01140. Alternatively: (S)-Malate + Quinone <=> Oxaloacetate + Hydroquinone (R00361, EC 1.1.5.4). Catalysed by malate dehydrogenase (quinone): CFK38_13040.

Reaction sequence 2
1) beta-D-Glucose 6-phosphate <=> D-Glucono-1,5-lactone 6-phosphate. beta-D-Glucose 6-phosphate + NADP+ <=> D-Glucono-1,5-lactone 6-phosphate + NADPH + H+ (R02736, EC 1.1.1.363, 1.1.1.49). Catalysed by glucose-6-phosphate 1-dehydrogenase: CFK38_11900. Alternatively: beta-D-Glucose 6-phosphate + NAD+ <=> D-Glucono-1,5-lactone 6-phosphate + NADH + H+ (R10907, EC 1.1.1.363, 1.1.1.388). Catalysed by glucose-6-phosphate 1-dehydrogenase: CFK38_11900; NAD+ dependent glucose-6-phosphate dehydrogenase: CFK38_09045.
2) D-Glucono-1,5-lactone 6-phosphate <=> 6-Phospho-D-gluconate. D-Glucono-1,5-lactone 6-phosphate + H2O <=> 6-Phospho-D-gluconate (R02035, EC 3.1.1.31). Catalysed by 6-phosphogluconolactonase: CFK38_06750.
3) 6-Phospho-D-gluconate <=> D-Ribulose 5-phosphate. 6-Phospho-D-gluconate + NADP+ <=> D-Ribulose 5-phosphate + CO2 + NADPH + H+ (R01528, EC 1.1.1.44). Catalysed by 6-phosphogluconate dehydrogenase: CFK38_15525. Alternatively: 6-Phospho-D-gluconate + NAD+ <=> D-Ribulose 5-phosphate + CO2 + NADH + H+ (R10221, EC 1.1.1.343). Catalysed by 6-phosphogluconate dehydrogenase: CFK38_15525.
4) D-Ribulose 5-phosphate <=> D-Xylulose 5-phosphate (R01529, EC 5.1.3.1). Catalysed by ribulose-phosphate 3-epimerase: rpe (CFK38_10895).
5) From the product of step 3: D-Ribulose 5-phosphate <=> D-Ribose 5-phosphate. D-Ribose 5-phosphate <=> D-Ribulose 5-phosphate (R01056, EC 5.3.1.6). Catalysed by ribose 5-phosphate isomerase B: CFK38_13650.
6) D-Ribose 5-phosphate + D-Xylulose 5-phosphate <=> Sedoheptulose 7-phosphate + D-Glyceraldehyde 3-phosphate. Sedoheptulose 7-phosphate + D-Glyceraldehyde 3-phosphate <=> D-Ribose 5-phosphate + D-Xylulose 5-phosphate (R01641, EC 2.2.1.1). Catalysed by transketolase: CFK38_10085, CFK38_11890.
7) Sedoheptulose 7-phosphate + D-Glyceraldehyde 3-phosphate <=> D-Erythrose 4-phosphate + D-Fructose 6-phosphate (R08575, EC 2.2.1.2). Catalysed by transaldolase: tal (CFK38_11895).
8) D-Erythrose 4-phosphate + D-Xylulose 5-phosphate <=> D-Fructose 6-phosphate + D-Glyceraldehyde 3-phosphate. D-Fructose 6-phosphate + D-Glyceraldehyde 3-phosphate <=> D-Erythrose 4-phosphate + D-Xylulose 5-phosphate (R01067, EC 2.2.1.1). Catalysed by transketolase: CFK38_10085, CFK38_11890.
9) D-Fructose 6-phosphate <=> alpha-D-Glucose 6-phosphate. alpha-D-Glucose 6-phosphate <=> D-Fructose 6-phosphate (R13199, EC 5.3.1.9). Catalysed by glucose-6-phosphate isomerase: CFK38_13965; glucose-6-phosphate isomerase, archaeal: CFK38_11680.
10) alpha-D-Glucose 6-phosphate <=> beta-D-Glucose 6-phosphate (R02739, EC 5.1.3.15, 5.3.1.9). Catalysed by glucose-6-phosphate 1-epimerase: CFK38_12345; glucose-6-phosphate isomerase: CFK38_13965; glucose-6-phosphate isomerase, archaeal: CFK38_11680.

Reaction sequence 3
1) Pyruvate <=> (S)-2-Acetolactate. (S)-2-Acetolactate + CO2 <=> 2 Pyruvate (R00226, EC 2.2.1.6). Catalysed by acetolactate synthase I/II/III large subunit: CFK38_09485; acetolactate synthase I/III small subunit: CFK38_09490.
2) (S)-2-Acetolactate <=> 3-Hydroxy-3-methyl-2-oxobutanoic acid (R05071, EC 1.1.1.86). Catalysed by ketol-acid reductoisomerase: CFK38_09495.
3) 3-Hydroxy-3-methyl-2-oxobutanoic acid => (R)-2,3-Dihydroxy-3-methylbutanoate. (R)-2,3-Dihydroxy-3-methylbutanoate + NADP+ <=> 3-Hydroxy-3-methyl-2-oxobutanoic acid + NADPH + H+ (R04440, EC 1.1.1.86). Catalysed by ketol-acid reductoisomerase: CFK38_09495.
  Alternative to steps 2-3: (S)-2-Acetolactate => (R)-2,3-Dihydroxy-3-methylbutanoate. (R)-2,3-Dihydroxy-3-methylbutanoate + NADP+ <=> (S)-2-Acetolactate + NADPH + H+ (R04439, EC 1.1.1.86). Catalysed by ketol-acid reductoisomerase: CFK38_09495.
4) (R)-2,3-Dihydroxy-3-methylbutanoate <=> 3-Methyl-2-oxobutanoic acid. (R)-2,3-Dihydroxy-3-methylbutanoate <=> 3-Methyl-2-oxobutanoic acid + H2O (R04441, EC 4.2.1.9). Catalysed by dihydroxy-acid dehydratase: CFK38_09480, ilvD (CFK38_13540).
5) 3-Methyl-2-oxobutanoic acid <=> L-Valine. L-Valine + 2-Oxoglutarate <=> 3-Methyl-2-oxobutanoic acid + L-Glutamate (R01214, EC 2.6.1.42). Catalysed by branched-chain amino acid aminotransferase: CFK38_09510.
6) New starting compound: 2-Oxobutanoate <=> (S)-2-Aceto-2-hydroxybutanoate. Pyruvate + 2-Oxobutanoate <=> (S)-2-Aceto-2-hydroxybutanoate + CO2 (R08648, EC 2.2.1.6). Catalysed by acetolactate synthase I/II/III large subunit: CFK38_09485; acetolactate synthase I/III small subunit: CFK38_09490.
7) (S)-2-Aceto-2-hydroxybutanoate <=> (R)-3-Hydroxy-3-methyl-2-oxopentanoate (R05069, EC 1.1.1.86). Catalysed by ketol-acid reductoisomerase: CFK38_09495.
8) (R)-3-Hydroxy-3-methyl-2-oxopentanoate => (R)-2,3-Dihydroxy-3-methylpentanoate. (R)-2,3-Dihydroxy-3-methylpentanoate + NADP+ <=> (R)-3-Hydroxy-3-methyl-2-oxopentanoate + NADPH + H+ (R05068, EC 1.1.1.86). Catalysed by ketol-acid reductoisomerase: CFK38_09495.
9) (R)-2,3-Dihydroxy-3-methylpentanoate <=> (S)-3-Methyl-2-oxopentanoic acid. (R)-2,3-Dihydroxy-3-methylpentanoate <=> (S)-3-Methyl-2-oxopentanoic acid + H2O (R05070, EC 4.2.1.9). Catalysed by dihydroxy-acid dehydratase: CFK38_09480, ilvD.
10) (S)-3-Methyl-2-oxopentanoic acid <=> L-Isoleucine. L-Isoleucine + 2-Oxoglutarate <=> (S)-3-Methyl-2-oxopentanoic acid + L-Glutamate (R02199, EC 2.6.1.42). Catalysed by branched-chain amino acid aminotransferase: CFK38_09510.

Reaction sequence 4
1) 5-Phospho-alpha-D-ribose 1-diphosphate + L-Glutamine <=> 5-Phosphoribosylamine. 5-Phosphoribosylamine + Diphosphate + L-Glutamate <=> L-Glutamine + 5-Phospho-alpha-D-ribose 1-diphosphate + H2O (R01072, EC 2.4.2.14). Catalysed by amidophosphoribosyltransferase: CFK38_15010.
2) 5-Phosphoribosylamine <=> 5'-Phosphoribosylglycinamide. ATP + 5-Phosphoribosylamine + Glycine <=> ADP + Orthophosphate + 5'-Phosphoribosylglycinamide (R04144, EC 6.3.4.13). Catalysed by phosphoribosylamine---glycine ligase: CFK38_07135.
3) 5'-Phosphoribosylglycinamide <=> 5'-Phosphoribosyl-N-formylglycinamide. 10-Formyltetrahydrofolate + 5'-Phosphoribosylglycinamide <=> Tetrahydrofolate + 5'-Phosphoribosyl-N-formylglycinamide (R04325, EC 2.1.2.2). Catalysed by phosphoribosylglycinamide formyltransferase 1: CFK38_06720.
4) 5'-Phosphoribosyl-N-formylglycinamide <=> 2-(Formamido)-N1-(5'-phosphoribosyl)acetamidine. ATP + 5'-Phosphoribosyl-N-formylglycinamide + L-Glutamine + H2O <=> ADP + Orthophosphate + 2-(Formamido)-N1-(5'-phosphoribosyl)acetamidine + L-Glutamate (R04463, EC 6.3.5.3). Catalysed by phosphoribosylformylglycinamidine synthase subunit PurS: CFK38_07095; phosphoribosylformylglycinamidine synthase subunit PurQ / glutaminase: CFK38_07090; phosphoribosylformylglycinamidine synthase subunit PurL: CFK38_07025.
5) 2-(Formamido)-N1-(5'-phosphoribosyl)acetamidine <=> Aminoimidazole ribotide. ATP + 2-(Formamido)-N1-(5'-phosphoribosyl)acetamidine <=> ADP + Orthophosphate + Aminoimidazole ribotide (R04208, EC 6.3.3.1). Catalysed by phosphoribosylformylglycinamidine cyclo-ligase: CFK38_15005.
6) Aminoimidazole ribotide <=> 5-Carboxyamino-1-(5-phospho-D-ribosyl)imidazole. ATP + Aminoimidazole ribotide + HCO3- <=> ADP + Orthophosphate + 5-Carboxyamino-1-(5-phospho-D-ribosyl)imidazole (R07404, EC 6.3.4.18). Catalysed by 5-(carboxyamino)imidazole ribonucleotide synthase: CFK38_08410.
7) 5-Carboxyamino-1-(5-phospho-D-ribosyl)imidazole <=> 1-(5-Phospho-D-ribosyl)-5-amino-4-imidazolecarboxylate (R07405, EC 5.4.99.18). Catalysed by 5-(carboxyamino)imidazole ribonucleotide mutase: purE (CFK38_08415).
8) 1-(5-Phospho-D-ribosyl)-5-amino-4-imidazolecarboxylate <=> 1-(5'-Phosphoribosyl)-5-amino-4-(N-succinocarboxamide)-imidazole. ATP + 1-(5-Phospho-D-ribosyl)-5-amino-4-imidazolecarboxylate + L-Aspartate <=> ADP + Orthophosphate + 1-(5'-Phosphoribosyl)-5-amino-4-(N-succinocarboxamide)-imidazole (R04591, EC 6.3.2.6). Catalysed by phosphoribosylaminoimidazole-succinocarboxamide synthase: CFK38_07130.
9) 1-(5'-Phosphoribosyl)-5-amino-4-(N-succinocarboxamide)-imidazole <=> 1-(5'-Phosphoribosyl)-5-amino-4-imidazolecarboxamide. 1-(5'-Phosphoribosyl)-5-amino-4-(N-succinocarboxamide)-imidazole <=> Fumarate + 1-(5'-Phosphoribosyl)-5-amino-4-imidazolecarboxamide (R04559, EC 4.3.2.2). Catalysed by adenylosuccinate lyase: CFK38_05775.
10) 1-(5'-Phosphoribosyl)-5-amino-4-imidazolecarboxamide <=> 1-(5'-Phosphoribosyl)-5-formamido-4-imidazolecarboxamide. 10-Formyltetrahydrofolate + 1-(5'-Phosphoribosyl)-5-amino-4-imidazolecarboxamide <=> Tetrahydrofolate + 1-(5'-Phosphoribosyl)-5-formamido-4-imidazolecarboxamide (R04560, EC 2.1.2.3). Catalysed by phosphoribosylaminoimidazolecarboxamide formyltransferase / IMP cyclohydrolase: purH (CFK38_06725).
11) 1-(5'-Phosphoribosyl)-5-formamido-4-imidazolecarboxamide <=> IMP. IMP + H2O <=> 1-(5'-Phosphoribosyl)-5-formamido-4-imidazolecarboxamide (R01127, EC 3.5.4.10). Catalysed by phosphoribosylaminoimidazolecarboxamide formyltransferase / IMP cyclohydrolase: purH.

Reaction sequence 5
1) 5-Phospho-alpha-D-ribose 1-diphosphate <=> 1-(5-Phospho-D-ribosyl)-ATP. 1-(5-Phospho-D-ribosyl)-ATP + Diphosphate <=> ATP + 5-Phospho-alpha-D-ribose 1-diphosphate (R01071, EC 2.4.2.17). Catalysed by ATP phosphoribosyltransferase: CFK38_10910.
2) 1-(5-Phospho-D-ribosyl)-ATP <=> Phosphoribosyl-AMP. 1-(5-Phospho-D-ribosyl)-ATP + H2O <=> Phosphoribosyl-AMP + Diphosphate (R04035, EC 3.6.1.31). Catalysed by phosphoribosyl-ATP pyrophosphohydrolase: CFK38_10905.
3) Phosphoribosyl-AMP <=> 5-(5-Phospho-D-ribosylaminoformimino)-1-(5-phosphoribosyl)-imidazole-4-carboxamide. Phosphoribosyl-AMP + H2O <=> 5-(5-Phospho-D-ribosylaminoformimino)-1-(5-phosphoribosyl)-imidazole-4-carboxamide (R04037, EC 3.5.4.19). Catalysed by phosphoribosyl-AMP cyclohydrolase: CFK38_12135.
4) 5-(5-Phospho-D-ribosylaminoformimino)-1-(5-phosphoribosyl)-imidazole-4-carboxamide <=> N-(5'-Phospho-D-1'-ribulosylformimino)-5-amino-1-(5''-phospho-D-ribosyl)-4-imidazolecarboxamide (R04640, EC 5.3.1.16). Catalysed by phosphoribosyl isomerase A: CFK38_07955.
5) N-(5'-Phospho-D-1'-ribulosylformimino)-5-amino-1-(5''-phospho-D-ribosyl)-4-imidazolecarboxamide <=> D-erythro-1-(Imidazol-4-yl)glycerol 3-phosphate. N-(5'-Phospho-D-1'-ribulosylformimino)-5-amino-1-(5''-phospho-D-ribosyl)-4-imidazolecarboxamide + L-Glutamine <=> D-erythro-1-(Imidazol-4-yl)glycerol 3-phosphate + 1-(5'-Phosphoribosyl)-5-amino-4-imidazolecarboxamide + L-Glutamate (R04558, EC 4.3.2.10). Catalysed by imidazole glycerol-phosphate synthase subunit HisF: CFK38_12375; imidazole glycerol-phosphate synthase subunit HisH: CFK38_07945.
6) D-erythro-1-(Imidazol-4-yl)glycerol 3-phosphate <=> 3-(Imidazol-4-yl)-2-oxopropyl phosphate. D-erythro-1-(Imidazol-4-yl)glycerol 3-phosphate <=> 3-(Imidazol-4-yl)-2-oxopropyl phosphate + H2O (R03457, EC 4.2.1.19). Catalysed by imidazoleglycerol-phosphate dehydratase: CFK38_07935.
7) 3-(Imidazol-4-yl)-2-oxopropyl phosphate <=> L-Histidinol phosphate. L-Histidinol phosphate + 2-Oxoglutarate <=> 3-(Imidazol-4-yl)-2-oxopropyl phosphate + L-Glutamate (R03243, EC 2.6.1.9). Catalysed by histidinol-phosphate aminotransferase: CFK38_05785, CFK38_07930.
8) L-Histidinol phosphate <=> L-Histidinol. L-Histidinol phosphate + H2O <=> L-Histidinol + Orthophosphate (R03013, EC 3.1.3.15). Catalysed by histidinol-phosphatase (PHP family): CFK38_01245; histidinol-phosphatase: CFK38_09170.
9) L-Histidinol <=> L-Histidinal. L-Histidinol + NAD+ <=> L-Histidinal + NADH + H+ (R03012, EC 1.1.1.23). Catalysed by histidinol dehydrogenase: hisD (CFK38_07890).
10) L-Histidinal <=> L-Histidine. L-Histidinal + H2O + NAD+ <=> L-Histidine + NADH + H+ (R01163, EC 1.1.1.23). Catalysed by histidinol dehydrogenase: hisD.

Reaction sequence 6
1) L-Aspartate <=> 4-Phospho-L-aspartate. ATP + L-Aspartate <=> ADP + 4-Phospho-L-aspartate (R00480, EC 2.7.2.4). Catalysed by aspartate kinase: CFK38_04410.
2) 4-Phospho-L-aspartate <=> L-Aspartate 4-semialdehyde. L-Aspartate 4-semialdehyde + Orthophosphate + NADP+ <=> 4-Phospho-L-aspartate + NADPH + H+ (R02291, EC 1.2.1.11). Catalysed by aspartate-semialdehyde dehydrogenase: CFK38_04415.
3) L-Aspartate 4-semialdehyde <=> (2S,4S)-4-Hydroxy-2,3,4,5-tetrahydrodipicolinate. L-Aspartate 4-semialdehyde + Pyruvate <=> (2S,4S)-4-Hydroxy-2,3,4,5-tetrahydrodipicolinate + H2O (R10147, EC 4.3.3.7). Catalysed by 4-hydroxy-tetrahydrodipicolinate synthase: dapA (CFK38_14250), CFK38_15405.
4) (2S,4S)-4-Hydroxy-2,3,4,5-tetrahydrodipicolinate <=> 2,3,4,5-Tetrahydrodipicolinate. 2,3,4,5-Tetrahydrodipicolinate + NAD+ + H2O <=> (2S,4S)-4-Hydroxy-2,3,4,5-tetrahydrodipicolinate + NADH + H+ (R04198, EC 1.17.1.8). Catalysed by 4-hydroxy-tetrahydrodipicolinate reductase: CFK38_14285. Alternatively: 2,3,4,5-Tetrahydrodipicolinate + NADP+ + H2O <=> (2S,4S)-4-Hydroxy-2,3,4,5-tetrahydrodipicolinate + NADPH + H+ (R04199, EC 1.17.1.8). Catalysed by 4-hydroxy-tetrahydrodipicolinate reductase: CFK38_14285.
5) 2,3,4,5-Tetrahydrodipicolinate <=> N-Succinyl-2-L-amino-6-oxoheptanedioate. Succinyl-CoA + 2,3,4,5-Tetrahydrodipicolinate + H2O <=> CoA + N-Succinyl-2-L-amino-6-oxoheptanedioate (R04365, EC 2.3.1.117). Catalysed by 2,3,4,5-tetrahydropyridine-2,6-dicarboxylate N-succinyltransferase: dapD (CFK38_13900).
6) N-Succinyl-2-L-amino-6-oxoheptanedioate <=> N-Succinyl-LL-2,6-diaminoheptanedioate. N-Succinyl-LL-2,6-diaminoheptanedioate + 2-Oxoglutarate <=> N-Succinyl-2-L-amino-6-oxoheptanedioate + L-Glutamate (R04475, EC 2.6.1.17). Catalysed by acetylornithine/N-succinyldiaminopimelate aminotransferase: argD (CFK38_08075); N-succinyldiaminopimelate aminotransferase: CFK38_03755.
7) N-Succinyl-LL-2,6-diaminoheptanedioate <=> LL-2,6-Diaminoheptanedioate. N-Succinyl-LL-2,6-diaminoheptanedioate + H2O <=> Succinate + LL-2,6-Diaminoheptanedioate (R02734, EC 3.5.1.18). Catalysed by succinyl-diaminopimelate desuccinylase: CFK38_13880.
8) LL-2,6-Diaminoheptanedioate <=> meso-2,6-Diaminoheptanedioate (R02735, EC 5.1.1.7). Catalysed by diaminopimelate epimerase: CFK38_14190.
9) meso-2,6-Diaminoheptanedioate <=> L-Lysine. meso-2,6-Diaminoheptanedioate <=> L-Lysine + CO2 (R00451, EC 4.1.1.20). Catalysed by diaminopimelate decarboxylase: lysA (CFK38_09240).

Reaction sequence 7
1) D-Glyceraldehyde 3-phosphate + Pyruvate <=> 1-Deoxy-D-xylulose 5-phosphate. Pyruvate + D-Glyceraldehyde 3-phosphate <=> 1-Deoxy-D-xylulose 5-phosphate + CO2 (R05636, EC 2.2.1.7). Catalysed by 1-deoxy-D-xylulose-5-phosphate synthase: CFK38_12275.
2) 1-Deoxy-D-xylulose 5-phosphate <=> 2-C-Methyl-D-erythritol 4-phosphate. 2-C-Methyl-D-erythritol 4-phosphate + NADP+ <=> 1-Deoxy-D-xylulose 5-phosphate + NADPH + H+ (R05688, EC 1.1.1.267). Catalysed by 1-deoxy-D-xylulose-5-phosphate reductoisomerase: CFK38_14380.
3) 2-C-Methyl-D-erythritol 4-phosphate <=> 4-(Cytidine 5'-diphospho)-2-C-methyl-D-erythritol. 2-C-Methyl-D-erythritol 4-phosphate + CTP <=> 4-(Cytidine 5'-diphospho)-2-C-methyl-D-erythritol + Diphosphate (R05633, EC 2.7.7.60). Catalysed by 2-C-methyl-D-erythritol 4-phosphate cytidylyltransferase: CFK38_05455, CFK38_14860, CFK38_14870.
4) 4-(Cytidine 5'-diphospho)-2-C-methyl-D-erythritol <=> 2-Phospho-4-(cytidine 5'-diphospho)-2-C-methyl-D-erythritol. 4-(Cytidine 5'-diphospho)-2-C-methyl-D-erythritol + ATP <=> 2-Phospho-4-(cytidine 5'-diphospho)-2-C-methyl-D-erythritol + ADP (R05634, EC 2.7.1.148). Catalysed by 4-diphosphocytidyl-2-C-methyl-D-erythritol kinase: CFK38_12905.
5) 2-Phospho-4-(cytidine 5'-diphospho)-2-C-methyl-D-erythritol <=> 2-C-Methyl-D-erythritol 2,4-cyclodiphosphate. 2-Phospho-4-(cytidine 5'-diphospho)-2-C-methyl-D-erythritol <=> 2-C-Methyl-D-erythritol 2,4-cyclodiphosphate + CMP (R05637, EC 4.6.1.12). Catalysed by 2-C-methyl-D-erythritol 2,4-cyclodiphosphate synthase: CFK38_14880.
6) 2-C-Methyl-D-erythritol 2,4-cyclodiphosphate <=> 1-Hydroxy-2-methyl-2-butenyl 4-diphosphate. 2-C-Methyl-D-erythritol 2,4-cyclodiphosphate + 2 Reduced ferredoxin <=> 1-Hydroxy-2-methyl-2-butenyl 4-diphosphate + H2O + 2 Oxidized ferredoxin (R08689, EC 1.17.7.1). Catalysed by (E)-4-hydroxy-3-methylbut-2-enyl-diphosphate synthase: CFK38_14370. Alternatively: 1-Hydroxy-2-methyl-2-butenyl 4-diphosphate + H2O + Oxidized flavodoxin <=> 2-C-Methyl-D-erythritol 2,4-cyclodiphosphate + Reduced flavodoxin (R10859, EC 1.17.7.3). Catalysed by (E)-4-hydroxy-3-methylbut-2-enyl-diphosphate synthase: CFK38_14370.
7) 1-Hydroxy-2-methyl-2-butenyl 4-diphosphate <=> Isopentenyl diphosphate. 1-Hydroxy-2-methyl-2-butenyl 4-diphosphate + 2 Reduced ferredoxin + 2 H+ <=> Isopentenyl diphosphate + 2 Oxidized ferredoxin + H2O (R05884, EC 1.17.7.4). Catalysed by 4-hydroxy-3-methylbut-2-en-1-yl diphosphate reductase: CFK38_07305.
8) Isopentenyl diphosphate <=> Dimethylallyl diphosphate (R01123, EC 5.3.3.2). Catalysed by isopentenyl-diphosphate Delta-isomerase: CFK38_00485.

Reaction sequence 8
1) ADP <=> dADP. dADP + Thioredoxin disulfide + H2O <=> Thioredoxin + ADP (R02017, EC 1.17.4.1). Catalysed by ribonucleoside-diphosphate reductase alpha chain: CFK38_06160; ribonucleoside-diphosphate reductase beta chain: nrdF (CFK38_06170).
2) dADP <=> dATP. ATP + dADP <=> ADP + dATP (R01137, EC 2.7.4.6). Catalysed by nucleoside-diphosphate kinase: CFK38_14525.
3) New starting compound: GDP <=> dGDP. dGDP + Thioredoxin disulfide + H2O <=> GDP + Thioredoxin (R02019, EC 1.17.4.1). Catalysed by ribonucleoside-diphosphate reductase alpha chain: CFK38_06160; ribonucleoside-diphosphate reductase beta chain: nrdF.
4) dGDP <=> dGTP. ATP + dGDP <=> ADP + dGTP (R01857, EC 2.7.4.6). Catalysed by nucleoside-diphosphate kinase: CFK38_14525.
5) New starting compound: CDP <=> dCDP. dCDP + Thioredoxin disulfide + H2O <=> Thioredoxin + CDP (R02024, EC 1.17.4.1). Catalysed by ribonucleoside-diphosphate reductase alpha chain: CFK38_06160; ribonucleoside-diphosphate reductase beta chain: nrdF.
6) dCDP <=> dCTP. ATP + dCDP <=> ADP + dCTP (R02326, EC 2.7.4.6). Catalysed by nucleoside-diphosphate kinase: CFK38_14525.
7) New starting compound: UDP <=> dUDP. dUDP + Thioredoxin disulfide + H2O <=> Thioredoxin + UDP (R02018, EC 1.17.4.1). Catalysed by ribonucleoside-diphosphate reductase alpha chain: CFK38_06160; ribonucleoside-diphosphate reductase beta chain: nrdF.
8) dUDP <=> dUTP. ATP + dUDP <=> ADP + dUTP (R02331, EC 2.7.4.6). Catalysed by nucleoside-diphosphate kinase: CFK38_14525.

Reaction sequence 9
1) D-Fructose 6-phosphate <=> D-Glucosamine 6-phosphate. L-Glutamine + D-Fructose 6-phosphate <=> L-Glutamate + D-Glucosamine 6-phosphate (R00768, EC 2.6.1.16). Catalysed by glutamine---fructose-6-phosphate transaminase (isomerizing): glmS (CFK38_07180).
2) D-Glucosamine 6-phosphate <=> alpha-D-Glucosamine 1-phosphate. alpha-D-Glucosamine 1-phosphate <=> D-Glucosamine 6-phosphate (R02060, EC 5.4.2.10). Catalysed by phosphoglucosamine mutase: CFK38_07170.
3) alpha-D-Glucosamine 1-phosphate <=> N-Acetyl-alpha-D-glucosamine 1-phosphate. Acetyl-CoA + alpha-D-Glucosamine 1-phosphate <=> CoA + N-Acetyl-alpha-D-glucosamine 1-phosphate (R05332, EC 2.3.1.157). Catalysed by bifunctional UDP-N-acetylglucosamine pyrophosphorylase / glucosamine-1-phosphate N-acetyltransferase: glmU (CFK38_12870).
4) N-Acetyl-alpha-D-glucosamine 1-phosphate <=> UDP-N-acetyl-alpha-D-glucosamine. UTP + N-Acetyl-alpha-D-glucosamine 1-phosphate <=> Diphosphate + UDP-N-acetyl-alpha-D-glucosamine (R00416, EC 2.7.7.23). Catalysed by bifunctional UDP-N-acetylglucosamine pyrophosphorylase / glucosamine-1-phosphate N-acetyltransferase: glmU.
5) UDP-N-acetyl-alpha-D-glucosamine <=> UDP-N-acetyl-3-(1-carboxyvinyl)-D-glucosamine. Phosphoenolpyruvate + UDP-N-acetyl-alpha-D-glucosamine <=> UDP-N-acetyl-3-(1-carboxyvinyl)-D-glucosamine + Orthophosphate (R00660, EC 2.5.1.7). Catalysed by UDP-N-acetylglucosamine 1-carboxyvinyltransferase: murA (CFK38_09625), CFK38_10040.
6) UDP-N-acetyl-3-(1-carboxyvinyl)-D-glucosamine <=> UDP-N-acetylmuramate. UDP-N-acetylmuramate + NAD+ <=> UDP-N-acetyl-3-(1-carboxyvinyl)-D-glucosamine + NADH + H+ (R03191, EC 1.3.1.98). Catalysed by UDP-N-acetylmuramate dehydrogenase: CFK38_08240. Alternatively: UDP-N-acetylmuramate + NADP+ <=> UDP-N-acetyl-3-(1-carboxyvinyl)-D-glucosamine + NADPH + H+ (R03192, EC 1.3.1.98). Catalysed by UDP-N-acetylmuramate dehydrogenase: CFK38_08240.

Reaction sequence 10 (genes listed for only part of it)
1) Oxaloacetate + Propanoyl-CoA <=> 2-Methylcitrate. Reaction R00931.
2) 2-Methylcitrate <=> 2-Methyl-trans-aconitate. Reaction R11263.
3) 2-Methyl-trans-aconitate <=> (Z)-But-2-ene-1,2,3-tricarboxylate. Reaction R11264.
  Alternative to steps 2-3: 2-Methylcitrate <=> (Z)-But-2-ene-1,2,3-tricarboxylate. 2-Methylcitrate <=> (Z)-But-2-ene-1,2,3-tricarboxylate + H2O (R04424, EC 4.2.1.79). Catalysed by 2-methylcitrate dehydratase: CFK38_11790, CFK38_13510.
4) (Z)-But-2-ene-1,2,3-tricarboxylate <=> (2S,3R)-3-Hydroxybutane-1,2,3-tricarboxylate. (2S,3R)-3-Hydroxybutane-1,2,3-tricarboxylate <=> (Z)-But-2-ene-1,2,3-tricarboxylate + H2O (R04425, EC 4.2.1.99). Catalysed by aconitate hydratase A / 2-methylisocitrate dehydratase: acnA.
5) (2S,3R)-3-Hydroxybutane-1,2,3-tricarboxylate <=> Succinate. (2S,3R)-3-Hydroxybutane-1,2,3-tricarboxylate <=> Pyruvate + Succinate (R00409, EC 4.1.3.30). Catalysed by methylisocitrate lyase: prpB (CFK38_13515).
6) Succinate <=> Fumarate. Reaction R02164 (CFK38_08270, sdhA, CFK38_08265, CFK38_11765, sdhC, CFK38_11775, CFK38_08275), as in step 8 of reaction sequence 1.
7) Fumarate <=> (S)-Malate. Reaction R01082 (aspA), as in step 9 of reaction sequence 1.
8) (S)-Malate <=> Oxaloacetate. Reaction R00342 (CFK38_01140), as in step 10 of reaction sequence 1. Alternatively: Reaction R00361 (CFK38_13040), as in step 10 of reaction sequence 1.

Reaction sequence 11
1) Glycerone phosphate <=> D-Glyceraldehyde 3-phosphate. D-Glyceraldehyde 3-phosphate <=> Glycerone phosphate (R01015, EC 5.3.1.1). Catalysed by triosephosphate isomerase (TIM): CFK38_11915.
2) D-Glyceraldehyde 3-phosphate <=> 3-Phospho-D-glyceroyl phosphate. D-Glyceraldehyde 3-phosphate + Orthophosphate + NAD+ <=> 3-Phospho-D-glyceroyl phosphate + NADH + H+ (R01061, EC 1.2.1.12). Catalysed by glyceraldehyde 3-phosphate dehydrogenase (phosphorylating): gap (CFK38_11925).
3) 3-Phospho-D-glyceroyl phosphate <=> 3-Phospho-D-glycerate. ATP + 3-Phospho-D-glycerate <=> ADP + 3-Phospho-D-glyceroyl phosphate (R01512, EC 2.7.2.3). Catalysed by phosphoglycerate kinase: pgk (CFK38_11920).
4) 3-Phospho-D-glycerate <=> 2-Phospho-D-glycerate. 2-Phospho-D-glycerate <=> 3-Phospho-D-glycerate (R01518, EC 5.4.2.11). Catalysed by 2,3-bisphosphoglycerate-dependent phosphoglycerate mutase: CFK38_15050.
5) 2-Phospho-D-glycerate <=> Phosphoenolpyruvate. 2-Phospho-D-glycerate <=> Phosphoenolpyruvate + H2O (R00658, EC 4.2.1.11). Catalysed by enolase 1/2/3: CFK38_12840.
6) Phosphoenolpyruvate <=> Pyruvate. ATP + Pyruvate <=> ADP + Phosphoenolpyruvate (R00200, EC 2.7.1.40). Catalysed by pyruvate kinase: pyk (CFK38_12080).

Reaction sequence 12
1) L-Aspartate <=> 4-Phospho-L-aspartate. Reaction R00480 (CFK38_04410), as in step 1 of reaction sequence 6.
2) 4-Phospho-L-aspartate <=> L-Aspartate 4-semialdehyde. Reaction R02291 (CFK38_04415), as in step 2 of reaction sequence 6.
3) L-Aspartate 4-semialdehyde <=> L-Homoserine. L-Homoserine + NAD+ <=> L-Aspartate 4-semialdehyde + NADH + H+ (R01773, EC 1.1.1.3). Catalysed by homoserine dehydrogenase: CFK38_09245. Alternatively: L-Homoserine + NADP+ <=> L-Aspartate 4-semialdehyde + NADPH + H+ (R01775, EC 1.1.1.3). Catalysed by homoserine dehydrogenase: CFK38_09245.
4) L-Homoserine <=> O-Phospho-L-homoserine. ATP + L-Homoserine <=> ADP + O-Phospho-L-homoserine (R01771, EC 2.7.1.39). Catalysed by homoserine kinase: CFK38_09255.
5) O-Phospho-L-homoserine <=> L-Threonine. O-Phospho-L-homoserine + H2O <=> L-Threonine + Orthophosphate (R01466, EC 4.2.3.1). Catalysed by threonine synthase: CFK38_09250.

Reaction sequence 13
1) UDP <=> dUDP. Reaction R02018 (CFK38_06160, nrdF), as in step 7 of reaction sequence 8.
2) dUDP <=> dUTP. Reaction R02331 (CFK38_14525), as in step 8 of reaction sequence 8.
3) dUTP <=> dUMP. dUTP + H2O <=> dUMP + Diphosphate (R02100, EC 3.6.1.23). Catalysed by dUTP diphosphatase: CFK38_12300.
4) dUMP <=> dTMP. dUMP + 5,10-Methylenetetrahydrofolate <=> Dihydrofolate + dTMP (R02101, EC 2.1.1.45). Catalysed by thymidylate synthase: CFK38_03930.
5) dTMP <=> dTDP. ATP + dTMP <=> ADP + dTDP (R02094, EC 2.7.4.9). Catalysed by dTMP kinase: tmk (CFK38_05565).
6) dTDP <=> dTTP. ATP + dTDP <=> ADP + dTTP (R02093, EC 2.7.4.6). Catalysed by nucleoside-diphosphate kinase: CFK38_14525.

Reaction sequence 14 (genes listed for only part of it)
1) AMP <=> IMP. Reaction R00181.
2) IMP <=> Inosine. IMP + H2O <=> Inosine + Orthophosphate (R01126, EC 3.1.3.5). Catalysed by 5'-nucleotidase: CFK38_04830, CFK38_04840, CFK38_04845; 5'-nucleotidase: CFK38_12030.
3) From the substrate of step 1: AMP <=> Adenosine. AMP + H2O <=> Adenosine + Orthophosphate (R00183, EC 3.1.3.5). Catalysed by 5'-nucleotidase: CFK38_04830, CFK38_04840, CFK38_04845; 5'-nucleotidase: CFK38_12030.
4) Adenosine <=> Inosine. Adenosine + H2O <=> Inosine + Ammonia (R01560, EC 3.5.4.4). Catalysed by adenosine deaminase: CFK38_04460, CFK38_06760; purine-nucleoside/S-methyl-5'-thioadenosine phosphorylase / adenosine deaminase: CFK38_14055.
5) Inosine <=> Hypoxanthine. Inosine + Orthophosphate <=> Hypoxanthine + alpha-D-Ribose 1-phosphate (R01863, EC 2.4.2.1). Catalysed by purine-nucleoside phosphorylase: CFK38_08355; purine-nucleoside phosphorylase: deoD (CFK38_13300); purine-nucleoside/S-methyl-5'-thioadenosine phosphorylase / adenosine deaminase: CFK38_14055.
6) Hypoxanthine <=> Xanthine. Hypoxanthine + NAD+ + H2O <=> Xanthine + NADH + H+ (R01768, EC 1.17.1.4). Catalysed by xanthine dehydrogenase small subunit: CFK38_16240; xanthine dehydrogenase large subunit: xdhB (CFK38_16235).
7) Xanthine <=> Urate. Xanthine + NAD+ + H2O <=> Urate + NADH + H+ (R02103, EC 1.17.1.4). Catalysed by xanthine dehydrogenase small subunit: CFK38_16240; xanthine dehydrogenase large subunit: xdhB.

Reaction sequence 15
1) L-Glutamate <=> N-Acetyl-L-glutamate. Acetyl-CoA + L-Glutamate <=> CoA + N-Acetyl-L-glutamate (R00259, EC 2.3.1.1). Catalysed by amino-acid N-acetyltransferase: CFK38_13010; glutamate N-acetyltransferase / amino-acid N-acetyltransferase: CFK38_08065; N-acetylglutamate synthase: CFK38_09455.
2) N-Acetyl-L-glutamate <=> N-Acetyl-L-glutamate 5-phosphate. ATP + N-Acetyl-L-glutamate <=> ADP + N-Acetyl-L-glutamate 5-phosphate (R02649, EC 2.7.2.8). Catalysed by acetylglutamate kinase: argB (CFK38_08070).
3) N-Acetyl-L-glutamate 5-phosphate <=> N-Acetyl-L-glutamate 5-semialdehyde. N-Acetyl-L-glutamate 5-semialdehyde + Orthophosphate + NADP+ <=> N-Acetyl-L-glutamate 5-phosphate + NADPH + H+ (R03443, EC 1.2.1.38). Catalysed by N-acetyl-gamma-glutamyl-phosphate reductase: CFK38_08060.
4) N-Acetyl-L-glutamate 5-semialdehyde <=> N-Acetylornithine. N-Acetylornithine + 2-Oxoglutarate <=> N-Acetyl-L-glutamate 5-semialdehyde + L-Glutamate (R02283, EC 2.6.1.11). Catalysed by acetylornithine/N-succinyldiaminopimelate aminotransferase: argD.
5) N-Acetylornithine <=> L-Ornithine. N-Acetylornithine + L-Glutamate <=> L-Ornithine + N-Acetyl-L-glutamate (R02282, EC 2.3.1.35). Catalysed by glutamate N-acetyltransferase / amino-acid N-acetyltransferase: CFK38_08065.

Reaction sequence 16
1) IMP <=> Xanthosine 5'-phosphate. IMP + NAD+ + H2O <=> Xanthosine 5'-phosphate + NADH + H+ (R01130, EC 1.1.1.205). Catalysed by IMP dehydrogenase: CFK38_15125, CFK38_15145.
2) Xanthosine 5'-phosphate <=> GMP. ATP + Xanthosine 5'-phosphate + Ammonia <=> AMP + Diphosphate + GMP (R01230, EC 6.3.5.2). Catalysed by GMP synthase (glutamine-hydrolysing): CFK38_03595, CFK38_15090. Alternatively: ATP + Xanthosine 5'-phosphate + L-Glutamine + H2O <=> AMP + Diphosphate + GMP + L-Glutamate (R01231, EC 6.3.5.2). Catalysed by GMP synthase (glutamine-hydrolysing): CFK38_03595, CFK38_15090.
3) GMP <=> GDP. ATP + GMP <=> ADP + GDP (R00332, EC 2.7.4.8). Catalysed by guanylate kinase: CFK38_12155.
4) GDP <=> GTP. ATP + GDP <=> ADP + GTP (R00330, EC 2.7.4.6). Catalysed by nucleoside-diphosphate kinase: CFK38_14525.

Reaction sequence 17
1) UMP <=> UDP. ATP + UMP <=> ADP + UDP (R00158, EC 2.7.4.22). Catalysed by uridylate kinase: CFK38_14405.

The pathway described above: Metabolic pathways - Brachybacterium vulturis
KEGG pathway brz01100
Class: Pathway map
